Pathway: O-Antigen nucleotide sugar biosynthesis - Ralstonia pseudosolanacearum FQY_4
KEGG pathway rse00541
Organism: Ralstonia pseudosolanacearum FQY_4 (Prokaryotes > Bacteria > Betaproteobacteria > Ralstonia)
Genes are placed on KEGG's reference pathway by orthology. The organism may not use every step.
Class: Metabolism > Glycan biosynthesis and metabolism

The O-antigen is a repetitive glycan polymer with a repeat unit of two to six sugar residues, and comprises the outermost and immunogenic domain of the lipopolysaccharide (map00540). Most of the sugar residues are derived from nucleotide sugars and the genes for their biosynthesis seem to be well conserved among Gram-negative bacterial species. They include UDP-sugars synthesized from Glc-1P via UDP-Glc or from GlcNAc-1P via UDP-GlcNAc, GDP-sugars synthesized from Fru-6P via GDP-Man, and dTDP-sugars and CDP-sugars synthesized from Glc-1P via dTDP-Glc and CDP-Glc, respectively. CMP-sugars are also synthesized from UDP-GlcNAc. The O-antigen nucleotide sugar biosynthesis genes often form gene clusters with glycosyltransferase genes and other processing genes such as for translocation and polymerization.

## dTDP-L-Rha biosynthesis, Glc-1P => dTDP-L-Rha (module M00793, complete in this genome)
(1) D-Glucose 1-phosphate => dTDP-glucose. dTTP + D-Glucose 1-phosphate <=> Diphosphate + dTDP-glucose (R02328, EC 2.7.7.24). Catalysed by glucose-1-phosphate thymidylyltransferase: F504_698.
(2) dTDP-glucose => dTDP-4-oxo-6-deoxy-D-glucose. dTDP-glucose <=> dTDP-4-oxo-6-deoxy-D-glucose + H2O (R06513, EC 4.2.1.46). Catalysed by dTDP-glucose 4,6-dehydratase: F504_696.
(3) dTDP-4-oxo-6-deoxy-D-glucose <=> dTDP-4-dehydro-beta-L-rhamnose (R06514, EC 5.1.3.13). Catalysed by dTDP-4-dehydrorhamnose 3,5-epimerase: F504_699.
(4) dTDP-4-dehydro-beta-L-rhamnose => dTDP-L-rhamnose. dTDP-L-rhamnose + NADP+ <=> dTDP-4-dehydro-beta-L-rhamnose + NADPH + H+ (R02777, EC 1.1.1.133). Catalysed by dTDP-4-dehydrorhamnose reductase: F504_697, F504_3174.

## UDP-ManNAcA biosynthesis, UDP-GlcNAc => UDP-ManNAcA (module M01014, complete in this genome)
(1) UDP-N-acetyl-alpha-D-glucosamine <=> UDP-N-acetyl-D-mannosamine (R00420, EC 5.1.3.14). Catalysed by UDP-N-acetylglucosamine 2-epimerase (non-hydrolysing): F504_3859, F504_4186.
(2) UDP-N-acetyl-D-mannosamine => UDP-N-acetyl-D-mannosaminouronate. UDP-N-acetyl-D-mannosamine + 2 NAD+ + H2O <=> UDP-N-acetyl-D-mannosaminouronate + 2 NADH + 2 H+ (R03317, EC 1.1.1.336). Catalysed by UDP-N-acetyl-D-mannosaminuronic acid dehydrogenase: F504_4187.

## Further reactions
* UDP-glucose => UDP-glucuronate. UDP-glucose + H2O + 2 NAD+ <=> UDP-glucuronate + 2 NADH + 2 H+ (R00286, EC 1.1.1.22). Catalysed by UDPglucose 6-dehydrogenase: F504_891.
* CDP-4-dehydro-6-deoxy-D-glucose => CDP-4-dehydro-3,6-dideoxy-D-glucose. CDP-4-dehydro-3,6-dideoxy-D-glucose + NAD+ + H2O <=> CDP-4-dehydro-6-deoxy-D-glucose + NADH + H+ (R03391, EC 1.17.1.1). Catalysed by CDP-4-dehydro-6-deoxyglucose reductase, E3: F504_2393.
* CDP-4-dehydro-6-deoxy-D-glucose => CDP-4-dehydro-3,6-dideoxy-D-glucose. CDP-4-dehydro-3,6-dideoxy-D-glucose + NADP+ + H2O <=> CDP-4-dehydro-6-deoxy-D-glucose + NADPH + H+ (R03392, EC 1.17.1.1). Catalysed by CDP-4-dehydro-6-deoxyglucose reductase, E3: F504_2393.
* D-Glucose 1-phosphate <=> UDP-glucose. UTP + D-Glucose 1-phosphate <=> Diphosphate + UDP-glucose (R00289, EC 2.7.7.9). Catalysed by UTP--glucose-1-phosphate uridylyltransferase: F504_3493, F504_2198.
* N-Acetyl-alpha-D-glucosamine 1-phosphate => UDP-N-acetyl-alpha-D-glucosamine. UTP + N-Acetyl-alpha-D-glucosamine 1-phosphate <=> Diphosphate + UDP-N-acetyl-alpha-D-glucosamine (R00416, EC 2.7.7.23). Catalysed by bifunctional UDP-N-acetylglucosamine pyrophosphorylase / glucosamine-1-phosphate N-acetyltransferase: F504_187.

## Other genes on the map
* F504_4092: UDP-glucose 4-epimerase [K01784; EC 5.1.3.2]

## Compounds on the reference map, across all species
UDP-glucose; UDP-N-acetyl-alpha-D-glucosamine; UDP-alpha-D-galactose; D-Fructose 6-phosphate; GDP-mannose; D-Glucose 1-phosphate; CMP-N-acetylneuraminate; UDP-glucuronate; UDP-N-acetyl-D-galactosamine; N-Acetylneuraminate; D-Mannose 6-phosphate; GDP-L-fucose; CDP-glucose; UDP-D-galacturonate; D-Mannose 1-phosphate; N-Acetyl-D-mannosamine; dTDP-4-dehydro-beta-L-rhamnose; dTDP-glucose; UDP-N-acetyl-D-mannosamine; CDP-4-dehydro-6-deoxy-D-glucose; GDP-4-dehydro-6-deoxy-D-mannose; CDP-abequose; UDP-L-iduronate; GDP-6-deoxy-D-talose; GDP-6-deoxy-D-mannose; dTDP-6-deoxy-beta-L-talose; dTDP-L-rhamnose; CDP-3,6-dideoxy-D-glucose; CDP-3,6-dideoxy-D-mannose; UDP-alpha-D-galactofuranose; dTDP-4-amino-4,6-dideoxy-D-glucose; CDP-4-dehydro-3,6-dideoxy-D-glucose; dTDP-4-amino-4,6-dideoxy-D-galactose; N-Acetyl-alpha-D-glucosamine 1-phosphate; UDP-N-acetyl-2-amino-2-deoxy-D-glucuronate; UDP-2-acetamido-4-dehydro-2,6-dideoxyglucose; UDP-2-acetamido-4-amino-2,4,6-trideoxy-alpha-D-glucose; dTDP-4-acetamido-4,6-dideoxy-D-glucose; UDP-N-acetyl-D-mannosaminouronate; dTDP-D-fucose; dTDP-4-oxo-6-deoxy-D-glucose; dTDP-3-oxo-6-deoxy-D-glucose; dTDP-3-amino-3,6-dideoxy-D-glucose; UDP-N-acetyl-D-galactosaminuronic acid; CDP-4-dehydro-3,6-dideoxy-D-glucose epimer; CDP-ascarylose; UDP-2,3-diacetamido-2,3-dideoxy-alpha-D-glucuronate; UDP-2,3-diacetamido-2,3-dideoxy-alpha-D-mannuronate; UDP-2-acetamido-2,6-dideoxy-beta-L-arabino-hexos-4-ulose; dTDP-3-amino-3,6-dideoxy-alpha-D-galactopyranose; dTDP-3-dehydro-6-deoxy-alpha-D-galactopyranose; UDP-4-amino-4,6-dideoxy-N-acetyl-beta-L-altrosamine; UDP-2,4-bis(acetamido)-2,4,6-trideoxy-beta-L-altropyranose; 2,4-Bis(acetamido)-2,4,6-trideoxy-beta-L-altropyranose; Pseudaminic acid; CMP-pseudaminic acid; dTDP-3-acetamido-3,6-dideoxy-alpha-D-galactopyranose; UDP-2-acetamido-3-amino-2,3-dideoxy-alpha-D-glucuronate; UDP-2-acetamido-2-deoxy-alpha-D-ribo-hex-3-uluronate; dTDP-4-acetamido-4,6-dideoxy-alpha-D-galactose; GDP-4-dehydro-3,6-dideoxy-alpha-D-mannose; GDP-beta-L-colitose; GDP-4-amino-4,6-dideoxy-alpha-D-mannose; GDP-4-acetamido-4,6-dideoxy-alpha-D-mannose; dTDP-alpha-D-fucofuranose; UDP-2-acetamido-2,6-dideoxy-beta-L-talose; UDP-2-acetamido-2,6-dideoxy-beta-L-lyxo-4-hexulose; UDP-N-acetyl-beta-L-fucosamine; UDP-2-acetamido-2-deoxy-alpha-D-galacturonamide; UDP-2,3-dideoxy-2-acetamido-3-acetamidino-alpha-D-mannuronic acid; UDP-2-acetamido-4-(D-alanylamino)-2,4,6-trideoxy-alpha-D-glucopyranose; UDP-2-acetamido-4-(D-alanylamino)-2,4,6-trideoxy-alpha-D-mannopyranose; 2-Acetamido-4-(D-alanylamino)-2,4,6-trideoxy-D-mannopyranose; 5-N-Acetyl-7-N-(D-alanyl)-legionaminic acid; CMP-5-N-acetyl-7-N-(D-alanyl)-legionaminic acid; UDP-2,4-diacetamido-2,4,6-trideoxy-beta-L-idose; UDP-2,4-diacetamido-2,4,6-trideoxy-beta-L-gulose; 2,4-Diacetamido-2,4,6-trideoxy-beta-L-gulose; 5,7-Diacetamido-3,5,7,9-tetradeoxy-L-glycero-D-galacto-non-2-ulosonic acid; CMP-5,7-diacetamido-3,5,7,9-tetradeoxy-L-glycero-D-galacto-non-2-ulosonic acid; dTDP-3-acetamido-3,6-dideoxy-alpha-D-glucose; UDP-2-acetamido-2,6-dideoxy-beta-L-mannose; UDP-2-acetamido-2,6-dideoxy-beta-L-glucose; UDP-2-acetamido-2,6-dideoxy-alpha-D-galactose; UDP-2-acetamido-2,6-dideoxy-alpha-D-glucose; UDP-2,6-dideoxy-2-acetamidino-beta-L-galactose; UDP-4-amino-4,6-dideoxy-N-acetyl-beta-L-idosamine; GDP-N-formyl-alpha-D-perosamine; UDP-2-acetamido-4-amino-2,4,6-trideoxy-D-galactose; UDP-2-acetamido-2-deoxy-L-altruronic acid

## Modules complete in this genome
* CMP-KDO biosynthesis, ribulose-5P => CMP-KDO (M00063)
* dTDP-L-Rha biosynthesis, Glc-1P => dTDP-L-Rha (M00793)
* UDP-ManNAcA biosynthesis, UDP-GlcNAc => UDP-ManNAcA (M01014)

## Related pathways
* Amino sugar and nucleotide sugar metabolism
